SRR9220044.asm1 (Gibbons-Lab/2021_microbiome_course_data): Starch and sucrose metabolism
Organism: an organism or community that the file does not name
7 reactions and 9 genes.
The model file names no subsystems; reactions are grouped by the subsystem or pathway that their identifiers have in BiGG, VMH, KEGG or MetaCyc, so a group may be only a fragment of its pathway.

reaction | equation | compartment | EC | gene rule | PMID
6PHBG_2 | Cellobiose 6 phosphate C12H21O14P + H2O -> D-Glucose 6-phosphate + D-Glucose + 2 H+ | cytosol | - | k141_166_56 or k141_166_57 | -
Maltose 6  phosphate glucosidase | H2O + Maltose 6'-phosphate <-> D-Glucose 6-phosphate + D-Glucose | cytosol | 3.2.1.122 | k141_166_56 or k141_166_57 | -
Beta-glucosidase | Cellobiose + H2O <-> 2 D-Glucose | cytosol | 3.2.1.21, 3.2.1.74 | k141_23_7 or k141_69_15 | -
Alpha glucosidase | H2O + Maltose -> 2 D-Glucose | cytosol | 3.2.1.20 | k141_115_11 or k141_149_10 | -
Maltose phosphorylase | Maltose + Phosphate -> Beta D Glucose 1 phosphate + D-Glucose | cytosol | 2.4.1.8 | k141_31_56 | -
PGMT_2 | Beta D Glucose 1 phosphate -> D-Glucose 6-phosphate | cytosol | - | k141_31_55 | -
MNXR86162 | Maltose + Phosphate -> H2O + Maltose 6'-phosphate | cytosol | - | k141_151_13 | -